Pathway: Tryptophan metabolism - Psychrobacter sp. P11G5
KEGG pathway psyg00380
Organism: Psychrobacter sp. P11G5 (Prokaryotes > Bacteria > other Gammaproteobacteria > Psychrobacter)
The steps and any description are KEGG's general ones. This genome's genes are matched to them by orthology.
Class: Metabolism > Amino acid metabolism

## Reactions
- 3-Hydroxyanthranilate => Cinnavalininate. 2 3-Hydroxyanthranilate + 4 Oxygen <=> Cinnavalininate + 2 Superoxide + 2 Hydrogen peroxide + 2 H+ (R02670, EC 1.11.1.21, 1.11.1.6). Catalysed by catalase: AK825_03295; catalase-peroxidase: AK825_06410.
- Indole-3-acetaldehyde => Indole-3-acetate. Indole-3-acetaldehyde + NAD+ + H2O <=> Indole-3-acetate + NADH + H+ (R02678, EC 1.2.1.3). Catalysed by aldehyde dehydrogenase (NAD+): AK825_05750, AK825_07095.
- (Indol-3-yl)acetamide => Indole-3-acetate. (Indol-3-yl)acetamide + H2O <=> Indole-3-acetate + Ammonia (R03096, EC 3.5.1.4). Catalysed by amidase: AK825_02525, AK825_07360.
- 3-Hydroxykynurenamine => 4,8-Dihydroxyquinoline. 3-Hydroxykynurenamine + Oxygen <=> 4,8-Dihydroxyquinoline + Ammonia + Hydrogen peroxide (R04907, EC 1.4.3.4). Catalysed by monoamine oxidase: AK825_07720, AK825_07735.
- 2-Oxoadipate => Glutaryl-CoA. 2-Oxoadipate + CoA + NAD+ <=> Glutaryl-CoA + CO2 + NADH + H+ (R01933, EC 1.2.1.-). Catalysed by dihydrolipoyl dehydrogenase: AK825_00615, AK825_09440; 2-oxoglutarate dehydrogenase E2 component (dihydrolipoamide succinyltransferase): AK825_00610.
- Glutaryl-CoA => Crotonoyl-CoA. Glutaryl-CoA + Electron-transferring flavoprotein <=> Crotonoyl-CoA + Reduced electron-transferring flavoprotein + CO2 (R02488, EC 1.3.8.6). Catalysed by glutaryl-CoA dehydrogenase: AK825_04345.
- Crotonoyl-CoA => (S)-3-Hydroxybutanoyl-CoA. (S)-3-Hydroxybutanoyl-CoA <=> Crotonoyl-CoA + H2O (R03026, EC 4.2.1.17). Catalysed by enoyl-CoA hydratase: AK825_06885; 3-hydroxyacyl-CoA dehydrogenase / enoyl-CoA hydratase / 3-hydroxybutyryl-CoA epimerase: AK825_06825; 3-hydroxyacyl-CoA dehydrogenase / enoyl-CoA hydratase / 3-hydroxybutyryl-CoA epimerase / enoyl-CoA isomerase: fadB (AK825_12655).
- (S)-3-Hydroxybutanoyl-CoA => Acetoacetyl-CoA. (S)-3-Hydroxybutanoyl-CoA + NAD+ <=> Acetoacetyl-CoA + NADH + H+ (R01975, EC 1.1.1.35). Catalysed by 3-hydroxyacyl-CoA dehydrogenase / enoyl-CoA hydratase / 3-hydroxybutyryl-CoA epimerase: AK825_06825; 3-hydroxyacyl-CoA dehydrogenase / enoyl-CoA hydratase / 3-hydroxybutyryl-CoA epimerase / enoyl-CoA isomerase: fadB.
- Acetoacetyl-CoA => Acetyl-CoA. 2 Acetyl-CoA <=> CoA + Acetoacetyl-CoA (R00238, EC 2.3.1.9). Catalysed by acetyl-CoA C-acetyltransferase: AK825_01640, AK825_06820, AK825_08085.
- 5-Hydroxykynurenamine => 4,6-Dihydroxyquinoline. 5-Hydroxykynurenamine + H2O + Oxygen <=> 4,6-Dihydroxyquinoline + Ammonia + Hydrogen peroxide + H2O (R04908, EC 1.4.3.4). Catalysed by monoamine oxidase: AK825_07720, AK825_07735.
- Serotonin => 5-Hydroxyindoleacetaldehyde. Serotonin + H2O + Oxygen <=> 5-Hydroxyindoleacetaldehyde + Ammonia + Hydrogen peroxide (R02908, EC 1.4.3.4). Catalysed by monoamine oxidase: AK825_07720, AK825_07735.
- 5-Hydroxyindoleacetaldehyde => 5-Hydroxyindoleacetate. 5-Hydroxyindoleacetaldehyde + NAD+ + H2O <=> 5-Hydroxyindoleacetate + H+ + NADH (R04903, EC 1.2.1.3). Catalysed by aldehyde dehydrogenase (NAD+): AK825_05750, AK825_07095.
- Tryptamine => Indole-3-acetaldehyde. Tryptamine + H2O + Oxygen <=> Indole-3-acetaldehyde + Ammonia + Hydrogen peroxide (R02173, EC 1.4.3.4). Catalysed by monoamine oxidase: AK825_07720, AK825_07735.
